Tryptophan metabolism in Yersinia pseudotuberculosis serotype IB (strain PB1/+)
Subsystem of Path2Models BMID000000140483, a genome-scale metabolic model of Yersinia pseudotuberculosis serotype IB (strain PB1/+). It holds 11 reactions and 8 genes.
The model assigns no subsystems; reactions are grouped by the KEGG pathway of their KEGG reaction, so a group may be only a fragment of its pathway. Arrows are two-way because the pipeline did not curate directions.

1. (S)-3-Hydroxybutanoyl-CoA hydro-lyase (MNXR1863_i), EC 4.2.1.-, 4.2.1.116, 4.2.1.17, 4.2.1.55
   H2O + crotonoyl-CoA(4-) <=> (S)-3-hydroxybutanoyl-CoA(4-)  (intracellular)
   Genes: YPTS_0283 or YPTS_2733
   KEGG R03026

2. (S)-3-Hydroxybutanoyl-CoA:NAD+ oxidoreductase (MNXR2899_i), EC 1.1.1.157, 1.1.1.211, 1.1.1.35
   H(+) + NADH(2-) + acetoacetyl-CoA(4-) <=> (S)-3-hydroxybutanoyl-CoA(4-) + NAD(+)  (intracellular)
   Genes: YPTS_0283 or YPTS_2733
   KEGG R01975

3. 2-oxoadipate dehydrogenase complex (MNXR103_i), EC 1.2.1.52, 1.2.4.2, 1.8.1.4, 2.3.1.61
   CoA + 2-oxoadipate(2-) + NAD(+) <=> NADH(2-) + CO(2) + glutaryl-CoA(5-)  (intracellular)
   Genes: YPTS_1224
   KEGG R01933

4. 5-Hydroxykynurenamine decarboxy-lyase (MNXR279_i), EC 4.1.1.28
   H(+) + 5-hydroxy-L-kynurenine <=> CO(2) + 5-hydroxykynurenamine  (intracellular)
   Genes: YPTS_1322
   KEGG R04909

5. 5-Hydroxy-L-tryptophan decarboxy-lyase (MNXR272_i), EC 4.1.1.28
   H(+) + 5-hydroxy-L-tryptophan zwitterion <=> CO(2) + serotonin  (intracellular)
   Genes: YPTS_1322 or MetaCyc_GHIH_1440_MONOMER
   KEGG R02701

6. L-Tryptophan decarboxy-lyase (MNXR3344_i), EC 4.1.1.28
   H(+) + L-tryptophan zwitterion <=> CO(2) + tryptaminium  (intracellular)
   Genes: YPTS_1322 or MetaCyc_GHIH_1440_MONOMER
   KEGG R00685

7. Indole-3-acetaldehyde:NAD+ oxidoreductase (MNXR654_i), EC 1.2.1.3
   H2O + indole-3-acetaldehyde + NAD(+) <=> 2 H(+) + NADH(2-) + indole-3-acetate  (intracellular)
   Genes: YPTS_2271
   KEGG R02678

8. 5-Hydroxyindoleacetaldehyde:NAD+ oxidoreductase (MNXR275_i), EC 1.2.1.3
   2 H(+) + NADH(2-) + (5-hydroxyindol-3-yl)acetate <=> (5-hydroxyindol-3-yl)acetaldehyde + H2O + NAD(+)  (intracellular)
   Genes: YPTS_2271
   KEGG R04903

9. 5-hydroxyindoleacetaldehyde:oxygen oxidoreductase (MNXR274_i), EC 1.2.3.1
   H(+) + (5-hydroxyindol-3-yl)acetate + hydrogen peroxide <=> (5-hydroxyindol-3-yl)acetaldehyde + H2O + dioxygen  (intracellular)
   Genes: YPTS_2271
   KEGG R04904

10. R02670 (MNXR46091_i), EC 1.11.1.21, 1.11.1.6
   2 H(+) + 2 hydrogen peroxide + 2 superoxide + Cinnavalininate <=> 2 3-hydroxyanthranilate + 4 dioxygen  (intracellular)
   Genes: YPTS_1334 or YPTS_0846
   KEGG R02670

11. R04293 (MNXR4558_i)
   H2O + quinolinate(2-) <=> cis,cis-2-amino-3-(3-oxoprop-1-enyl)but-2-enedioate  (intracellular)
   KEGG R04293

Genes: YPTS_0283, YPTS_2733, YPTS_1334, YPTS_0846, YPTS_1322, MetaCyc_GHIH_1440_MONOMER, YPTS_1224, YPTS_2271